Secondary transporters in an organism or community that the file does not name
Subsystem of 230 (emmaatlls/git_repository_emma), a genome-scale metabolic model of an organism or community that the file does not name. It holds 5 reactions and 4 genes.
The model file names no subsystems; reactions are grouped by the subsystem or pathway that their identifiers have in BiGG, VMH, KEGG or MetaCyc, so a group may be only a fragment of its pathway.

reaction | equation | compartment | EC | gene rule | PMID
GALt2_3 | Beta D-Galactose [extracellular space] + H+ [extracellular space] -> Beta D-Galactose [cytosol] + H+ [cytosol] | several | - | - | -
MALt3r | H+ [extracellular space] + L-Malate [cytosol] -> H+ [cytosol] + L-Malate [extracellular space] | several | - | OLAFBI_02019 | -
NAt6 | H+ [extracellular space] + Sodium [extracellular space] -> H+ [cytosol] + Sodium [cytosol] | several | - | OLAFBI_00728 | -
D sorbitol transport in via proton symport | H+ [extracellular space] + D-Sorbitol [extracellular space] -> H+ [cytosol] + D-Sorbitol [cytosol] | several | - | OLAFBI_01951 | -
Major Facilitator(MFS) TCDB:2.A.18.6.3 | L-Aspartate [extracellular space] + Sodium [extracellular space] -> L-Aspartate [cytosol] + Sodium [cytosol] | several | - | OLAFBI_03560 | -